One subsystem of Oxford Tomato Core Model (taritkonuntakiet/dphil-fba-models), a genome-scale metabolic model of an organism or community that the file does not name: 5 reactions.

- 2-KETOGLUTARATE + L-ORNITHINE <-> L GLUTAMATE GAMMA SEMIALDEHYDE + L-Glutamate in the mitochondrion. ORNITHINE-GLU-AMINOTRANSFORASE-RXN:Ornithine--oxo-acid aminotransferase (EC 2.6.1.13), no gene assigned.
- L GLUTAMATE GAMMA SEMIALDEHYDE <-> H+ + H2O + L-DELTA-PYRROLINE_5-CARBOXYLATE in the mitochondrion. SPONTPRO-RXN:NIL, no gene assigned.
- L-GLUTAMATE-GAMMA-SEMIALDEHYDE_c <-> L-DELTA1-PYRROLINE-5-CARBOXYLATE_c + H2O in the cytoplasm. SPONTPRO-RXN:NIL, no gene assigned.
- H+ + L-DELTA1-PYRROLINE-5-CARBOXYLATE_c + NADH -> L-Proline + NAD in the cytoplasm. PYRROLINECARBREDUCT-RXN:Pyrroline-5-carboxylate reductase (EC 1.5.1.2), no gene assigned.
- L-DELTA1-PYRROLINE-5-CARBOXYLATE_c + NADPH + H+ -> L-Proline + NADP in the cytoplasm. PYRROLINECARBREDUCT-RXN:Pyrroline-5-carboxylate reductase (EC 1.5.1.2), no gene assigned.

Subsystem: prolinebiosynthesisIII